Cardiolipin Biosynthesis CL(20:2(11Z,14Z)/22:6(4Z,7Z,10Z,13Z,16Z,19Z)/18:4(6Z,9Z,12Z,15Z)/22:5(7Z,10Z,13Z,16Z,19Z)) (SMP0256136)

Organism: Homo sapiens
Category: Metabolic

Description
Cardiolipin (CL) is an important component of the inner mitochondrial membrane where it constitutes about 20% of the total lipid composition. It is essential for the optimal function of numerous enzymes that are involved in mitochondrial energy metabolism (Wikipedia). Cardiolipin biosynthesis occurs mainly in the mitochondria, but there also exists an alternative synthesis route for CDP-diacylglycerol that takes place in the endoplasmic reticulum. This second route may supplement this pathway. All membrane-localized enzymes are coloured dark green in the image. First, dihydroxyacetone phosphate (or glycerone phosphate) from glycolysis is used by the cytosolic enzyme glycerol-3-phosphate dehydrogenase [NAD(+)] to synthesize sn-glycerol 3-phosphate. Second, the mitochondrial outer membrane enzyme glycerol-3-phosphate acyltransferase esterifies an acyl-group to the sn-1 position of sn-glycerol 3-phosphate to form 1-acyl-sn-glycerol 3-phosphate (lysophosphatidic acid or LPA). Third, the enzyme 1-acyl-sn-glycerol-3-phosphate acyltransferase converts LPA into phosphatidic acid (PA or 1,2-diacyl-sn-glycerol 3-phosphate) by esterifying an acyl-group to the sn-2 position of the glycerol backbone. PA is then transferred to the inner mitochondrial membrane to continue cardiolipin synthesis. Fourth, magnesium-dependent phosphatidate cytidylyltransferase catalyzes the conversion of PA into CDP-diacylglycerol. Fifth, CDP-diacylglycerol--glycerol-3-phosphate 3-phosphatidyltransferase synthesizes phosphatidylglycerophosphate (PGP). Sixth, phosphatidylglycerophosphatase and protein-tyrosine phosphatase dephosphorylates PGP to form phosphatidylglycerol (PG). Last, cardiolipin synthase catalyzes the synthesis of cardiolipin by transferring a phosphatidyl group from a second CDP-diacylglycerol to PG. It requires a divalent metal cation cofactor.

Reactions among these elements
1. Dihydroxyacetone phosphate + NADH => Glycerol 3-phosphate + NAD; catalyst: Glycerol-3-phosphate dehydrogenase [NAD(+)], cytoplasmic (GPD1)
2. Eicosadienoyl-CoA + Glycerol 3-phosphate => Coenzyme A + LysoPA(20:2(11Z,14Z)/0:0); catalyst: Glycerol-3-phosphate acyltransferase (GPAM)
3. LysoPA(20:2(11Z,14Z)/0:0) + Docosahexaenoyl-CoA => Coenzyme A + PA(20:2(11Z,14Z)/22:6(4Z,7Z,10Z,13Z,16Z,19Z)); catalyst: 1-Acyl-sn-glycerol-3-phosphate acyltransferase epsilon

Proteins
Glycerol-3-phosphate dehydrogenase [NAD(+)], cytoplasmic (GPD1, P21695); 1-Acyl-sn-glycerol-3-phosphate acyltransferase epsilon (AGPAT5, Q9NUQ2); Phosphatidate cytidylyltransferase 2 (CDS2, O95674); CDP-diacylglycerol--glycerol-3-phosphate 3-phosphatidyltransferase, mitochondrial (PGS1, Q32NB8); Phosphatidylglycerophosphatase and protein-tyrosine phosphatase 1 (PTPMT1, Q8WUK0); Cardiolipin synthase (CRLS1, Q9UJA2); Glycerol-3-phosphate acyltransferase

Genes in the diagram
GPAM

Metabolites
Coenzyme A; Cytidine monophosphate; Cytidine triphosphate; Dihydroxyacetone phosphate; Docosahexaenoyl-CoA; Eicosadienoyl-CoA; Glycerol 3-phosphate; Hydrogen Ion; LysoPA(20:2(11Z,14Z)/0:0); NAD; NADH; PA(20:2(11Z,14Z)/22:6(4Z,7Z,10Z,13Z,16Z,19Z)); PG(16:0/16:0); Phosphate; Pyrophosphate; Water

References
PMID 16678169, PMID 21173190, PMID 22409430, PMID 18238778, PMID 16460752, PMID 24549054, PMID 7772607, PMID 14702039, PMID 17974005